S1SBMLmodel (Benjamin-Reyes-S/MitoCore-curation-workflow): Purine Nucleotide Cycle
Organism: Homo sapiens
5 reactions and 7 genes.

1. AMPD1 AMP + H2O --> IMP + Ammonia, EC 3.5.4.6, 3.5.4.17
   H2O + H + AMP => Ammonia + IMP  (cytosol)
   Genes: AMPD1 or AMPD2 or AMPD3

2. ADSS GTP + IMP + L-Aspartate --> GDP + Orthophosphate + N6-(1,2-Dicarboxyethyl)-AMP, EC 6.3.4.4
   L-Aspartate [cytosol] + GTP [cytosol] + IMP [cytosol] + 0.0134103 prot_pool pseudometabolite for unmeasured proteins [autoPACMEN] => 2 H [cytosol] + Orthophosphate [cytosol] + GDP [cytosol] + N6-(1,2-Dicarboxyethyl)-AMP [cytosol] + arm reaction metabolite for splitting of ADSS [sMOMENT]
   Genes: ADSS1

3. ADSL1 N6-(1,2-Dicarboxyethyl)-AMP --> Fumarate + AMP, EC 4.3.2.2
   N6-(1,2-Dicarboxyethyl)-AMP [cytosol] + 0.0313311 prot_pool pseudometabolite for unmeasured proteins [autoPACMEN] => AMP [cytosol] + Fumarate [cytosol] + arm reaction metabolite for splitting of ADSL1 [sMOMENT]
   Genes: TNRC6B

4. ADSL1 N6-(1,2-Dicarboxyethyl)-AMP --> Fumarate + AMP, EC 4.3.2.2
   N6-(1,2-Dicarboxyethyl)-AMP [cytosol] + 0.000161499 Pseudo-metabolite of protein ENSG00000239900 [sMOMENT] + 0.0088645 prot_pool pseudometabolite for unmeasured proteins [autoPACMEN] => AMP [cytosol] + Fumarate [cytosol] + arm reaction metabolite for splitting of ADSL1 [sMOMENT]
   Genes: ADSL

5. ADSS GTP + IMP + L-Aspartate --> GDP + Orthophosphate + N6-(1,2-Dicarboxyethyl)-AMP, EC 6.3.4.4
   L-Aspartate [cytosol] + GTP [cytosol] + IMP [cytosol] + 0.000267094 Pseudo-metabolite of protein ENSG00000035687 [sMOMENT] + 0.0133806 prot_pool pseudometabolite for unmeasured proteins [autoPACMEN] => 2 H [cytosol] + Orthophosphate [cytosol] + GDP [cytosol] + N6-(1,2-Dicarboxyethyl)-AMP [cytosol] + arm reaction metabolite for splitting of ADSS [sMOMENT]
   Genes: ADSS2